Pathway: ABC transporters - Sphingobacterium sp. ML3W
KEGG pathway sht02010
Organism: Sphingobacterium sp. ML3W (Prokaryotes > Bacteria > Bacteroidota > Sphingobacterium)
Derived from the reference map by orthology, which does not show that the pathway is active here.
Class: Environmental Information Processing > Membrane transport

The ATP-binding cassette (ABC) transporters form one of the largest known protein families, and are widespread in bacteria, archaea, and eukaryotes. They couple ATP hydrolysis to active transport of a wide variety of substrates such as ions, sugars, lipids, sterols, peptides, proteins, and drugs. The structure of a prokaryotic ABC transporter usually consists of three components; typically two integral membrane proteins each having six transmembrane segments, two peripheral proteins that bind and hydrolyze ATP, and a periplasmic (or lipoprotein) substrate-binding protein. Many of the genes for the three components form operons as in fact observed in many bacterial and archaeal genomes. On the other hand, in a typical eukaryotic ABC transporter, the membrane spanning protein and the ATP-binding protein are fused, forming a multi-domain protein with the membrane-spanning domain (MSD) and the nucleotide-binding domain (NBD).

## Interactions and regulation (reference wiring, genes placed by orthology)
- Key: -> activation, -| inhibition, => induced expression, =| repressed expression, --- binding, -+- dissociation, ..> indirect effect, -/- lost interaction, ... state change.
- Orthophosphate is linked to the complex of pstB/KO02_11995 [pstB] + KO02_11990 [pstA]/KO02_19570 [pstA] + KO02_11985 [pstC]/KO02_19565 [pstC] + KO02_11980 [pstS]/KO02_19560 [pstS] (relation type not given)
- Spermidine/Putrescine is linked to KO02_01745 [potA] (relation type not given)
- Molybdate is linked to KO02_20350 [modF] (relation type not given)
- Lipoprotein is linked to the complex of KO02_03650 [lolD] + KO02_08095 [lolC_E_F]/KO02_23410 [lolC_E_F] (relation type not given)
- Lipopolysaccharide is linked to the complex of KO02_19875 [lptB] + KO02_03550 [lptG] + KO02_18915 [lptF] (relation type not given)
- Heme is linked to the complex of KO02_03150 [ccmB] + KO02_03145 [ccmC] (relation type not given)
- Betaine/Choline/L-Proline is linked to the complex of KO02_18695 [proV] + KO02_18690 [proW] + KO02_18685 [proX] (relation type not given)
- D-Methionine is linked to the complex of KO02_14530 [metN] + KO02_14535 [metI] + metQ (relation type not given)
- Phospholipid is linked to the complex of KO02_04960 [mlaF]/KO02_19115 [mlaF] + KO02_04955 [mlaE]/KO02_19120 [mlaE] + KO02_04430 [mlaD]/KO02_04965 [mlaD] (relation type not given)
- Zinc cation/Manganese/Fe2+ is linked to the complex of KO02_22340 [troB] + KO02_22330 [troD] + KO02_22335 [troC] + KO02_22345 [troA] (relation type not given)

## Genes
- KO02_20350: molybdenum ABC transporter ATP-binding protein [K05776]
- KO02_01745: iron ABC transporter ATPase [K11072; EC 7.6.2.11]
- KO02_18685: glycine/betaine ABC transporter [K02002]
- KO02_18690: glycine/betaine ABC transporter [K02001]
- KO02_18695: ABC transporter ATP-binding protein [K02000; EC 7.6.2.9]
- KO02_04430: ABC transporter permease [K02067]
- KO02_04965: ABC transporter permease [K02067]
- KO02_04955: ABC transporter permease [K02066]
- KO02_19120: ABC transporter permease [K02066]
- KO02_04960: organic solvent ABC transporter ATP-binding protein [K02065]
- KO02_19115: phosphonate ABC transporter ATP-binding protein [K02065]
- KO02_11980: phosphate ABC transporter substrate-binding protein [K02040]
- KO02_19560: phosphate ABC transporter substrate-binding protein [K02040]
- KO02_11985: phosphate ABC transporter permease [K02037]
- KO02_19565: phosphate ABC transporter permease [K02037]
- KO02_11990: phosphate ABC transporter permease [K02038]
- KO02_19570: phosphate ABC transporter permease [K02038]
- KO02_11995: phosphate ABC transporter ATP-binding protein [K02036; EC 7.3.2.1]
- pstB (KO02_19575): phosphate ABC transporter ATP-binding protein [K02036; EC 7.3.2.1]
- metQ (KO02_14540): DL-methionine transporter substrate-binding subunit [K02073]
- KO02_14535: DL-methionine transporter permease subunit [K02072]
- KO02_14530: hypothetical protein [K02071]
- KO02_22345: manganese transporter [K11707]
- KO02_22335: zinc ABC transporter permease [K11708]
- KO02_22330: iron ABC transporter [K11709]
- KO02_22340: manganese ABC transporter ATP-binding protein [K11710; EC 7.2.2.5]
- KO02_08095: ABC transporter permease [K09808]
- KO02_23410: membrane protein [K09808]
- KO02_03650: lipoprotein ABC transporter ATP-binding protein [K09810; EC 7.6.2.-]
- KO02_03145: ABC transporter permease [K02195]
- KO02_03150: ABC transporter permease [K02194]
- KO02_18915: permease [K07091]
- KO02_03550: permease [K11720]
- KO02_19875: ABC transporter [K06861; EC 7.5.2.5]
- KO02_08680: cell division protein FtsX [K09811]
- KO02_07920: phosphonate ABC transporter ATP-binding protein [K09812]
- KO02_12815: antibiotic ABC transporter ATP-binding protein [K11085; EC 7.5.2.6]
- KO02_14585: ABC transporter [K18889]
- KO02_21235: antibiotic ABC transporter ATP-binding protein [K18890]
- KO02_18535: peptidase C39 [K20344]
